One subsystem of FuL1_transposed_filled_constrained (YahyaFarooqi/AntiGEM), a genome-scale metabolic model of Bacillus subtilis subsp. subtilis str. 168: 14 reactions and 13 genes.
The model file names no subsystems; reactions are grouped by the subsystem or pathway that their identifiers have in BiGG, VMH, KEGG or MetaCyc, so a group may be only a fragment of its pathway.

- 2 Isobutyryl-CoA + O2 → 2 2-Methylprop-2-enoyl-CoA + 2 H2O in the cytosol. Acyl CoA dehydrogenase  isobutyryl CoA (EC 1.3.99.2), encoded by ydbM or ldeJ or fadE. Closed in the default model.
- H+ + 2 Pyruvate → (S)-2-Acetolactate + CO2 in the cytosol. Acetolactate synthase (EC 2.2.1.6), encoded by (ilvB and ilvH) or alsS.
- (S)-2-Acetolactate + H+ + NADPH → (R)-2,3-Dihydroxy-3-methylbutanoate + NADP+ in the cytosol. Ketol-acid reductoisomerase (2,3-dihydroxy-3-methylbutanoate) (EC 1.1.1.86, 1.1.1.383), encoded by ilvC.
- (R)-2,3-Dihydroxy-3-methylbutanoate → 3-Methyl-2-oxobutanoate + H2O in the cytosol. Dihydroxy-acid dehydratase (2,3-dihydroxy-3-methylbutanoate) (EC 4.2.1.9), encoded by ilvD.
- 3-Methyl-2-oxobutanoate + Acetyl-CoA + H2O → 3-Carboxy-3-hydroxy-4-methylpentanoate + CoA + H+ in the cytosol. 2-isopropylmalate synthase (EC 2.3.3.13), encoded by leuA.
- 3-Carboxy-3-hydroxy-4-methylpentanoate → 2-Isopropylmaleate + H2O in the cytosol. 2-isopropylmalate hydratase (EC 4.2.1.33), encoded by leuC and leuD.
- 2-Isopropylmaleate + H2O → 3-Carboxy-2-hydroxy-4-methylpentanoate in the cytosol. 3-isopropylmalate dehydratase (EC 4.2.1.33), encoded by leuC and leuD.
- 3-Carboxy-2-hydroxy-4-methylpentanoate + NAD+ → 3-Carboxy-4-methyl-2-oxopentanoate + H+ + NADH in the cytosol. 3-isopropylmalate dehydrogenase (EC 1.1.1.85), encoded by leuB.
- 3-Carboxy-4-methyl-2-oxopentanoate + H+ → 4-Methyl-2-oxopentanoate + CO2 in the cytosol. 2-Oxo-4-methyl-3-carboxypentanoate decarboxylation (EC 1.1.1.85), no gene assigned.
- 4-Methyl-2-oxopentanoate + H+ + NADH + Ammonium → H2O + L-Leucine + NAD+ in the cytosol. L leucine dehydrogenase (EC 1.4.1.9), encoded by bcd.
- 3-Methyl-2-oxobutanoate + H+ + NADH + Ammonium → H2O + NAD+ + L-Valine in the cytosol. Valine dehydrogenase (EC 1.4.1.23, 1.4.1.9), encoded by bcd.
- 2-Oxobutanoate + H+ + Pyruvate → (S)-2-Aceto-2-hydroxybutanoate + CO2 in the cytosol. 2-aceto-2-hydroxybutanoate synthase (EC 2.2.1.6), encoded by alsS or (ilvB and ilvH).
- (S)-2-Aceto-2-hydroxybutanoate + H+ + NADPH → (R)-2,3-Dihydroxy-3-methylpentanoate + NADP+ in the cytosol. Ketol-acid reductoisomerase (2-Acetolactate) (EC 1.1.1.86), encoded by ilvC.
- (R)-2,3-Dihydroxy-3-methylpentanoate → (S)-3-Methyl-2-oxopentanoate + H2O in the cytosol. Dihydroxy-acid dehydratase (2,3-dihydroxy-3-methylpentanoate) (EC 4.2.1.9), encoded by ilvD.

Subsystem: Valine, leucine, and isoleucine metabolism